AGORA2 Streptococcus pneumoniae GA40410: Methionine and cysteine metabolism
Organism: Streptococcus pneumoniae GA40410
18 reactions and 18 genes.

reaction | equation | compartment | EC | gene rule | PMID
Methyltransferase | 5 Methyltetrahydropteroyltri L glutamate + S-Adenosyl-L-homocysteine + H+ ⇌ S-Adenosyl-L-methionine + Tetrahydropteroyltri L glutamate | cytosol | 2.1.1.- | CN43_RS06085 | -
S-adenosylhomocysteine nucleosidase reversible | S-Adenosyl-L-homocysteine + H2O ⇌ Adenine + S-Ribosyl-L-homocysteine | cytosol | 3.2.2.9 | CN43_RS08010 and CN43_RS08010 | -
S-ribosylhomocysteine cleavage enzyme | S-Ribosyl-L-homocysteine → 4,5-dihydroxy-2,3-pentanedione + L-homocysteine | cytosol | 4.4.1.21 | CN43_RS04990 | -
Cystathionine Beta-Synthase | L-homocysteine + L-serine → L-cystathionine + H2O | cytosol | 4.2.1.22 | 760805.3.2147_5.peg | -
cystathionine b-lyase | L-cystathionine + H2O → L-homocysteine + Ammonium + Pyruvate | cytosol | 4.4.1.8 | 760805.3.644_18.peg | -
5 methyltetrahydropteroyltriglutamate homocysteine S methyltransferase | 5 Methyltetrahydropteroyltri L glutamate + L-homocysteine → L-methionine + Tetrahydropteroyltri L glutamate | cytosol | 2.1.1.14 | 760805.3.555_18.peg | -
Methionine Adenosyltransferase | ATP + H2O + L-methionine → S-Adenosyl-L-methionine + phosphate + Diphosphate | cytosol | 2.5.1.6 | CN43_RS06880 | -
L-methionine-S-oxide reductase, reversible | L-Methionine Sulfoxide + Reduced thioredoxin ⇌ H2O + L-methionine + Oxidized thioredoxin | cytosol | 1.8.4.13, 1.8.4.14 | CN43_RS06410 or CN43_RS09500 | -
cysteine synthase (Thiosulfate) | O-Acetyl-L-serine + Reduced thioredoxin + thiosulfate(2-) ⇌ Acetate + L-cysteine + H+ + Sulfite + Oxidized thioredoxin | cytosol | 2.5.1.47 | CN43_RS13905 | -
Cysteine Desulfhydrase | L-cysteine + H2O → Hydrogen sulfide + Ammonium + Pyruvate | cytosol | 4.4.1.1 | CN43_RS06475 | -
O-acetylhomoserine (thiol)-lyase | O-Acetyl-L-homoserine + Hydrogen sulfide → Acetate + H+ + L-homocysteine | cytosol | 2.5.1.49 | 760805.3.1166.peg | -
cysteine synthase | O-Acetyl-L-serine + Hydrogen sulfide → Acetate + L-cysteine + H+ | cytosol | 2.5.1.47 | 760805.3.2147_5.peg | -
O-Acetyl-L-homoserine succinate-lyase (adding cysteine) | O-Acetyl-L-homoserine + L-cysteine → Acetate + L-cystathionine + H+ | cytosol | 2.5.1.48 | 760805.3.1458.peg | -
O-succinylhomoserine lyase reversible | L-cysteine + O-Succinyl-L-homoserine ⇌ L-cystathionine + H+ + Succinate | cytosol | 4.2.99.9 | CN43_RS10280 | -
O-succinylhomoserine lyase (elimination), reversible | H2O + O-Succinyl-L-homoserine ⇌ 2-Oxobutanoate + H+ + Ammonium + Succinate | cytosol | 4.2.99.9 | CN43_RS10280 | -
homoserine O-succinyltransferase | L-homoserine + Succinyl-CoA → CoA + O-Succinyl-L-homoserine | cytosol | 2.3.1.46 | 760805.3.1514.peg | -
Serine acetyltransferase (EC 2.3.1.30) | Acetyl-CoA + L-serine → O-Acetyl-L-serine + CoA | cytosol | 2.3.1.30 | 760805.3.2030_3.peg or 760805.3.558_1.peg | -
L-Serine Ammonia-Lyase Ec:4.3.1.17 | L-serine → Ammonium + Pyruvate | cytosol | 4.3.1.17 | unknown gene and CN43_RS04050 | -